AGORA2 Helicobacter pylori Hp P 1: N-glycan degradation
Organism: Helicobacter pylori Hp P 1
3 reactions and 3 genes.
Reactions are grouped by the subsystem they have in other AGORA2 strains.

1. CMP-N-acetylneuraminate:alpha-N-acetylneuraminyl-2,3-beta-D-galactoside alpha-2,8-N-acetylneuraminyltransferase (ANANBGANANT)
   CMP-N-acetyl-beta-neuraminate(2-) + alpha-N-acetylneuraminosyl-(2->3)-beta-D-galactosyl-(1->4)-beta-D-glucosylceramide(1-) <-> CMP + GD3 + proton  (cytoplasm)
   Genes: AYS54_RS05605

2. CMP-N-acetylneuraminate:alpha-N-acetylneuraminyl-2,3-beta-D-galactoside alpha-2,8-N-acetylneuraminyltransferase (ANANGAANT)
   alpha-N-Acetylneuraminyl-2,3-beta-D-galactosyl-R + CMP-N-acetyl-beta-neuraminate(2-) <-> alpha-N-Acetylneuraminyl-2,8-alpha-N-acetylneuraminyl-2,3-beta-D- galactosyl-R + CMP + proton  (cytoplasm)
   Genes: AYS54_RS05605

3. UDP-alpha-D-galactose:D-galactosyl-(1->4)-beta-D-glucosyl-R 3-beta-galactosyltransferase (GALGGT)
   D-Galactosyl-1,4-beta-D-glucosyl-R + UDP-D-galactose(2-) <-> D-Galactosyl-1,3-beta-D-galactosyl-1,4-beta-D-glucosyl-R + proton + UDP  (cytoplasm)
   Genes: AYS54_RS05280 or WP_001142287.1

Genes: AYS54_RS05605, AYS54_RS05280, WP_001142287.1